Tetrahydrobiopterin metabolism in Actinobacillus pleuropneumoniae serovar 10 str D13039
Subsystem of AGORA2 Actinobacillus pleuropneumoniae serovar 10 str D13039, a genome-scale metabolic model of Actinobacillus pleuropneumoniae serovar 10 str D13039, version 2.01. It holds 3 reactions and 4 genes.

reaction | equation | compartment | EC | gene rule | PMID
6, 7-Dihydropteridine Reductase | 6,7-dihydrobiopterin + H+ + NADH => NAD+ + 5,6,7,8-tetrahydrobiopterin | cytosol | 1.5.1.34 | APPSER10_RS06095 or APPSER10_RS06325 or APPSER10_RS03075 | -
GTP Cyclohydrolase I | GTP + H2O => 7,8-dihydroneopterin 3-triphosphate(4-) + Formate + H+ | cytosol | 3.5.4.16 | 754259.3.964_1.peg | -
NADPH:6, 7-Dihydropteridine Oxidoreductase Ec:1.5.1.34 | 6,7-dihydrobiopterin + H+ + NADPH => NADP+ + 5,6,7,8-tetrahydrobiopterin | cytosol | - | APPSER10_RS03075 or APPSER10_RS06325 or APPSER10_RS06095 | -

Genes: APPSER10_RS06095, APPSER10_RS06325, APPSER10_RS03075, 754259.3.964_1.peg